Nucleotide sugar metabolism in Escherichia coli KTE181
Subsystem of AGORA2 Escherichia coli KTE181, a genome-scale metabolic model of Escherichia coli KTE181, version 2.01. It holds 6 reactions and 14 genes.

reaction | equation | compartment | EC | gene rule | PMID
GTP:alpha-D-glucose-1-phosphate guanylyltransferase | D-Glucose 1-phosphate + GTP + H+ => GDP-glucose + Diphosphate | cytosol | - | WP_000011612.1 or WP_000030761.1 or A139_RS22240 or A139_RS10380 | -
CDP-3,6-dideoxy-D-glucose 2-epimerase | CDP-3,6-dideoxy-D-glucose <=> CDP-3,6-dideoxy-D-mannose | cytosol | - | WP_001306792.1 or A139_RS06260 | -
ADP:glucose-1-phosphate adenylyltransferase | ADP + D-Glucose 1-phosphate + H+ <=> ADP alpha-D-glucoside(2-) + phosphate | cytosol | - | WP_001090392.1 | -
Glucose-1-Phosphate Thymidylyltransferase | dTTP + D-Glucose 1-phosphate + H+ => dTDP-glucose(2-) + Diphosphate | cytosol | 2.7.7.24 | A139_RS0126860 or A139_RS06245 or WP_000676063.1 | -
DTDPglucose 4, 6-Dehydratase | dTDP-glucose(2-) => dTDP-4-dehydro-6-deoxy-alpha-D-glucose(2-) + H2O | cytosol | 4.2.1.46 | WP_001226594.1 or A139_RS06250 | -
ADP:D-ribose-5-phosphate adenylyltransferase | ADP + H+ + alpha-D-Ribose 5-phosphate <=> ADPribose + phosphate | cytosol | - | WP_000859527.1 or A139_RS01745 | -

Genes: WP_000011612.1, WP_000030761.1, A139_RS22240, A139_RS10380, WP_001306792.1, A139_RS06260, WP_001090392.1, A139_RS0126860, A139_RS06245, WP_000676063.1, WP_000859527.1, A139_RS01745, WP_001226594.1, A139_RS06250